A KEGG organism pathway
Organism: Streptomyces profundus (Prokaryotes > Bacteria > Actinomycetota > Streptomyces) (part 6 of 8)
Genes are placed on KEGG's reference pathway by orthology. The organism may not use every step.

Further reactions:
* Ubiquinone + NADH + H+ => Ubiquinol + NAD+. Ubiquinone + NADH + H+ + 4 H+ <=> Ubiquinol + NAD+ + 4 H+ (R11945, EC 7.1.1.2). Catalysed by NADH-quinone oxidoreductase subunit A: K4G22_11445, K4G22_11610; NADH-quinone oxidoreductase subunit B: K4G22_11440, K4G22_11605; NADH-quinone oxidoreductase subunit C: K4G22_11600; NADH-quinone oxidoreductase subunit D: K4G22_11595, K4G22_16610; NADH-quinone oxidoreductase subunit E: nuoE (K4G22_11590); NADH-quinone oxidoreductase subunit F: nuoF (K4G22_11585); NADH-quinone oxidoreductase subunit G: K4G22_11580; NADH-quinone oxidoreductase subunit H: K4G22_11430, nuoH (K4G22_11575); NADH-quinone oxidoreductase subunit I: K4G22_11425; NADH-quinone oxidoreductase subunit J: K4G22_11420, K4G22_11565; NADH-quinone oxidoreductase subunit K: nuoK (K4G22_11415), nuoK (K4G22_11560); NADH-quinone oxidoreductase subunit L: K4G22_11410, nuoL (K4G22_11555); NADH-quinone oxidoreductase subunit M: K4G22_11405, K4G22_11550; NADH-quinone oxidoreductase subunit N: K4G22_11400, nuoN (K4G22_11545).
* D-Ribose 5-phosphate <=> 5-Phospho-alpha-D-ribose 1-diphosphate. ATP + D-Ribose 5-phosphate <=> AMP + 5-Phospho-alpha-D-ribose 1-diphosphate (R01049, EC 2.7.6.1). Catalysed by ribose-phosphate pyrophosphokinase: K4G22_18305, K4G22_18425.
* D-Ribose 5-phosphate + D-Glyceraldehyde 3-phosphate + L-Glutamine <=> Pyridoxal phosphate. D-Ribose 5-phosphate + D-Glyceraldehyde 3-phosphate + L-Glutamine <=> Pyridoxal phosphate + L-Glutamate + 3 H2O + Orthophosphate (R10089, EC 4.3.3.6). Catalysed by pyridoxal 5'-phosphate synthase pdxS subunit: pdxS (K4G22_01605); pyridoxal 5'-phosphate synthase pdxT subunit: pdxT (K4G22_01600).
* 2-Oxoadipate <=> Glutaryl-CoA. 2-Oxoadipate + CoA + NAD+ <=> Glutaryl-CoA + CO2 + NADH + H+ (R01933, EC 1.2.1.-). Catalysed by dihydrolipoyl dehydrogenase: lpdA.
* Malonyl-[acyl-carrier protein] + Hexadecanoyl-[acp] <=> 3-Oxostearoyl-[acp]. Hexadecanoyl-[acp] + Malonyl-[acyl-carrier protein] <=> 3-Oxostearoyl-[acp] + Acyl-carrier protein + CO2 (R07762, EC 2.3.1.179). Catalysed by 3-oxoacyl-[acyl-carrier-protein] synthase II: K4G22_13495, K4G22_13505, K4G22_13530, K4G22_20425, K4G22_22755.
* 3-Oxostearoyl-[acp] <=> (3R)-3-Hydroxyoctadecanoyl-[acyl-carrier protein]. 3-Oxostearoyl-[acp] + NADPH + H+ <=> (3R)-3-Hydroxyoctadecanoyl-[acyl-carrier protein] + NADP+ (R07763, EC 1.1.1.100). Catalysed by 3-oxoacyl-[acyl-carrier protein] reductase: K4G22_00045, fabG, K4G22_00575, K4G22_11935, K4G22_26070, K4G22_29560.
* (3R)-3-Hydroxyoctadecanoyl-[acyl-carrier protein] <=> (2E)-Octadecenoyl-[acp]. (3R)-3-Hydroxyoctadecanoyl-[acyl-carrier protein] <=> (2E)-Octadecenoyl-[acp] + H2O (R07764, EC 2.3.1.-, 4.2.1.-). Catalysed by 3-hydroxyacyl-[acyl-carrier-protein] dehydratase: K4G22_13480, K4G22_13520.
* Retinol <=> Retinal. Retinol + NAD+ <=> Retinal + NADH + H+ (R02124, EC 1.1.1.1). Catalysed by alcohol dehydrogenase, propanol-preferring: K4G22_00075, K4G22_23635.
* CoA <=> Acyl-carrier protein. CoA + Apo-[acyl-carrier protein] <=> Adenosine 3',5'-bisphosphate + Acyl-carrier protein (R01625, EC 2.7.8.7, 2.7.8.-). Catalysed by holo-[acyl-carrier protein] synthase: K4G22_01040, K4G22_10605; enterobactin synthetase component D / holo-[acyl-carrier protein] synthase: K4G22_11875; 4'-phosphopantetheinyl transferase: K4G22_01125, K4G22_02495, K4G22_02535, K4G22_20380, K4G22_21800.
* Acyl-carrier protein <=> Pantetheine 4'-phosphate. Acyl-carrier protein + H2O <=> Pantetheine 4'-phosphate + Apo-[acyl-carrier protein] (R01623, EC 3.1.4.14). Catalysed by [acyl-carrier-protein] phosphodiesterase: K4G22_11880.
* Hexadecanoyl-[acp] <=> Hexadecenoyl-[acyl-carrier protein]. Hexadecanoyl-[acp] + 2 Reduced ferredoxin + Oxygen + 2 H+ <=> Hexadecenoyl-[acyl-carrier protein] + 2 Oxidized ferredoxin + 2 H2O (R08161, EC 1.14.19.2). Catalysed by acyl-[acyl-carrier protein] desaturase: K4G22_28505.
* Acetoacetyl-CoA <=> Acetoacetate. ATP + Acetoacetate + CoA <=> AMP + Diphosphate + Acetoacetyl-CoA (R01357, EC 6.2.1.16). Catalysed by acetoacetyl-CoA synthetase: K4G22_00680.
* Acetoacetyl-CoA <=> (S)-3-Hydroxybutanoyl-CoA. (S)-3-Hydroxybutanoyl-CoA + NADP+ <=> Acetoacetyl-CoA + NADPH + H+ (R01976, EC 1.1.1.157). Catalysed by 3-hydroxybutyryl-CoA dehydrogenase: K4G22_01160, K4G22_01945, K4G22_02510, K4G22_07140.
* (S)-3-Hydroxybutanoyl-CoA <=> (R)-3-Hydroxybutanoyl-CoA (R03276, EC 5.1.2.3). Catalysed by 3-hydroxyacyl-CoA dehydrogenase / enoyl-CoA hydratase / 3-hydroxybutyryl-CoA epimerase: K4G22_06840.
* 3-Oxopropanoate <=> beta-Alanine. beta-Alanine + 2-Oxoglutarate <=> 3-Oxopropanoate + L-Glutamate (R00908, EC 2.6.1.19, 2.6.1.55). Catalysed by 4-aminobutyrate aminotransferase / (S)-3-amino-2-methylpropionate transaminase / 5-aminovalerate transaminase: gabT; taurine---2-oxoglutarate transaminase: K4G22_06670.
* Propanoyl-CoA <=> Propanoyl phosphate. Propanoyl-CoA + Orthophosphate <=> Propanoyl phosphate + CoA (R00921, EC 2.3.1.8). Catalysed by phosphate acetyltransferase: pta.
* Methylmalonate <=> (R)-Methylmalonyl-CoA. Methylmalonate + CoA + ATP <=> (R)-Methylmalonyl-CoA + AMP + Diphosphate (R03383, EC 6.2.1.-). Catalysed by malonyl-CoA/methylmalonyl-CoA synthetase: K4G22_31010.
* Propanoyl-CoA <=> 2-Methylacetoacetyl-CoA. Propanoyl-CoA + Acetyl-CoA <=> CoA + 2-Methylacetoacetyl-CoA (R00927, EC 2.3.1.16). Catalysed by acetyl-CoA acyltransferase: K4G22_25055.
* Propanoyl-CoA <=> Enzyme N6-(S-propyldihydrolipoyl)lysine. Propanoyl-CoA + Enzyme N6-(dihydrolipoyl)lysine <=> CoA + Enzyme N6-(S-propyldihydrolipoyl)lysine (R10998, EC 2.3.1.168). Catalysed by 2-oxoisovalerate dehydrogenase E2 component (dihydrolipoyl transacylase): K4G22_15465, K4G22_30735, K4G22_31415.
* L-Glutamate <=> L-Glutamine. L-Glutamine + H2O <=> L-Glutamate + Ammonia (R00256, EC 3.5.1.2, 6.3.5.5). Catalysed by glutaminase: K4G22_21270; carbamoyl-phosphate synthase large subunit: carB; carbamoyl-phosphate synthase small subunit: carA; phosphoribosylformylglycinamidine synthase subunit PurQ / glutaminase: purQ.
* L-Glutamate <=> D-Glutamate (R00260, EC 5.1.1.3). Catalysed by glutamate racemase: K4G22_00810.
* 2-Oxoglutarate <=> L-Glutamate. 2 L-Glutamate + NADP+ <=> L-Glutamine + 2-Oxoglutarate + NADPH + H+ (R00114, EC 1.4.1.13). Catalysed by glutamate synthase (NADPH) large chain: gltB; glutamate synthase (NADPH) small chain: K4G22_04830.
* L-Glutamate <=> (S)-1-Pyrroline-5-carboxylate. (S)-1-Pyrroline-5-carboxylate + NAD+ + 2 H2O <=> L-Glutamate + NADH + H+ (R00707, EC 1.2.1.88). Catalysed by 1-pyrroline-5-carboxylate dehydrogenase: pruA.
* 2-Oxoglutarate <=> L-Glutamate. L-Glutamate + NAD+ + H2O <=> 2-Oxoglutarate + Ammonia + NADH + H+ (R00243, EC 1.4.1.2). Catalysed by glutamate dehydrogenase: K4G22_19075.
* Glycine + 2-Oxoglutarate <=> Glyoxylate + L-Glutamate. Glycine + H2O + Oxygen <=> Glyoxylate + Ammonia + Hydrogen peroxide (R00366, EC 1.4.3.3). Catalysed by D-amino-acid oxidase: K4G22_02385.
* (4R)-4-Hydroxy-2-oxoglutarate <=> L-erythro-4-Hydroxyglutamate. L-erythro-4-Hydroxyglutamate + 2-Oxoglutarate <=> (4R)-4-Hydroxy-2-oxoglutarate + L-Glutamate (R05052, EC 2.6.1.1). Catalysed by aspartate aminotransferase: K4G22_10915, K4G22_29260, K4G22_30560.
* L-erythro-4-Hydroxyglutamate <=> L-1-Pyrroline-3-hydroxy-5-carboxylate. L-1-Pyrroline-3-hydroxy-5-carboxylate + NAD+ + 2 H2O <=> L-erythro-4-Hydroxyglutamate + NADH + H+ (R04444, EC 1.2.1.88). Catalysed by 1-pyrroline-5-carboxylate dehydrogenase: pruA.
* L-erythro-4-Hydroxyglutamate <=> L-1-Pyrroline-3-hydroxy-5-carboxylate. L-1-Pyrroline-3-hydroxy-5-carboxylate + NADP+ + 2 H2O <=> L-erythro-4-Hydroxyglutamate + NADPH + H+ (R04445, EC 1.2.1.88). Catalysed by 1-pyrroline-5-carboxylate dehydrogenase: pruA.
* L-erythro-4-Hydroxyglutamate <=> L-4-Hydroxyglutamate semialdehyde. L-erythro-4-Hydroxyglutamate + NADH + H+ <=> L-4-Hydroxyglutamate semialdehyde + NAD+ + H2O (R05051, EC 1.2.1.88). Catalysed by 1-pyrroline-5-carboxylate dehydrogenase: pruA.
* Glyoxylate <=> Glycolate. Glycolate + Acceptor <=> Glyoxylate + Reduced acceptor (R00476, EC 1.1.99.14). Catalysed by glycolate dehydrogenase FAD-linked subunit: K4G22_10200, K4G22_23145.
* Glycine <=> L-Threonine. L-Threonine <=> Glycine + Acetaldehyde (R00751, EC 4.1.2.48). Catalysed by threonine aldolase: K4G22_00215.
* alpha-Aminopropiononitrile <=> Alanine. alpha-Aminopropiononitrile + 2 H2O <=> Alanine + Ammonia (R03542, EC 3.5.5.1). Catalysed by nitrilase: K4G22_10035.
* gamma-Amino-gamma-cyanobutanoate <=> Glutamate. gamma-Amino-gamma-cyanobutanoate + 2 H2O <=> Glutamate + Ammonia (R01887, EC 3.5.5.1). Catalysed by nitrilase: K4G22_10035.
* Acetate <=> Acetyl adenylate. ATP + Acetate <=> Diphosphate + Acetyl adenylate (R00316, EC 6.2.1.1). Catalysed by acetyl-CoA synthetase: acs, K4G22_27350.
* Acetyl adenylate <=> Acetyl-CoA. Acetyl adenylate + CoA <=> AMP + Acetyl-CoA (R00236, EC 6.2.1.1). Catalysed by acetyl-CoA synthetase: acs, K4G22_27350.
* Acetaldehyde <=> Acetate. Acetaldehyde + NAD+ + H2O <=> Acetate + NADH + H+ (R00710, EC 1.2.1.3). Catalysed by aldehyde dehydrogenase (NAD+): K4G22_09990.
* Acetaldehyde <=> Acetate. Acetaldehyde + NADP+ + H2O <=> Acetate + NADPH + H+ (R00711, EC 1.2.1.-). Catalysed by aldehyde dehydrogenase: K4G22_29860.
* Acetyl phosphate <=> Acetate. Acetyl phosphate + H2O <=> Acetate + Orthophosphate (R00317, EC 3.6.1.7). Catalysed by acylphosphatase: K4G22_23905.
* Pyruvate <=> L-Cysteine. L-Cysteine + H2O <=> Hydrogen sulfide + Pyruvate + Ammonia (R00782, EC 4.4.1.1, 4.4.1.28). Catalysed by cystathionine gamma-lyase: K4G22_15085; L-cysteine desulfidase: K4G22_01890.
* L-Cystine <=> Thiocysteine. L-Cystine + H2O <=> Pyruvate + Ammonia + Thiocysteine (R02408, EC 4.4.1.1). Catalysed by cystathionine gamma-lyase: K4G22_15085.
* L-Cysteate <=> 3-Sulfopyruvate. L-Cysteate + 2-Oxoglutarate <=> 3-Sulfopyruvate + L-Glutamate (R02433, EC 2.6.1.1). Catalysed by aspartate aminotransferase: K4G22_10915, K4G22_29260, K4G22_30560.
* D-Alanine <=> D-Alanyl-D-alanine. ATP + 2 D-Alanine <=> ADP + Orthophosphate + D-Alanyl-D-alanine (R01150, EC 6.3.2.4). Catalysed by D-alanine-D-alanine ligase: K4G22_20685, K4G22_23820.
* Pyruvate <=> Mercaptopyruvate. Mercaptopyruvate + Thioredoxin <=> Hydrogen sulfide + Pyruvate + Thioredoxin disulfide (R03105, EC 2.8.1.2). Catalysed by thiosulfate/3-mercaptopyruvate sulfurtransferase: K4G22_11915, K4G22_23195, K4G22_24755.
* L-Cysteine <=> D-Cysteine (R00903, EC 5.1.1.10). Catalysed by amino-acid racemase: K4G22_16310.
* Pyruvate <=> Acetate. Pyruvate + Ubiquinone + H2O <=> Acetate + Ubiquinol + CO2 (R03145, EC 1.2.5.1). Catalysed by pyruvate dehydrogenase (quinone): K4G22_07835.
* 3-Sulfinylpyruvate <=> 3-Sulfino-L-alanine. 3-Sulfino-L-alanine + 2-Oxoglutarate <=> 3-Sulfinylpyruvate + L-Glutamate (R02619, EC 2.6.1.1). Catalysed by aspartate aminotransferase: K4G22_10915, K4G22_29260, K4G22_30560.
* L-Cysteine + [Enzyme]-cysteine <=> [Enzyme]-S-sulfanylcysteine. [Enzyme]-cysteine + L-Cysteine <=> [Enzyme]-S-sulfanylcysteine + L-Alanine (R07460, EC 2.8.1.7). Catalysed by cysteine desulfurase: K4G22_05505, K4G22_23520.
* Taurine <=> Sulfoacetaldehyde. Taurine + 2-Oxoglutarate <=> Sulfoacetaldehyde + L-Glutamate (R01684, EC 2.6.1.55). Catalysed by taurine---2-oxoglutarate transaminase: K4G22_06670.
* Mercaptopyruvate <=> L-Cysteine. L-Cysteine + 2-Oxoglutarate <=> Mercaptopyruvate + Glutamate (R00896, EC 2.6.1.1). Catalysed by aspartate aminotransferase: K4G22_10915, K4G22_29260, K4G22_30560.
* Phosphoenolpyruvate <=> Pyruvate. Nucleoside triphosphate + Pyruvate <=> NDP + Phosphoenolpyruvate (R02320, EC 2.7.1.40). Catalysed by pyruvate kinase: pyk.
* Phosphoenolpyruvate <=> Enolpyruvoyl-2-diphospho-5'-guanosine. Phosphoenolpyruvate + GTP <=> Enolpyruvoyl-2-diphospho-5'-guanosine + Diphosphate (R12646, EC 2.7.7.105). Catalysed by 2-phospho-L-lactate/phosphoenolpyruvate guanylyltransferase: cofC.
* Enolpyruvoyl-2-diphospho-5'-guanosine <=> Dehydro coenzyme F420-0. Enolpyruvoyl-2-diphospho-5'-guanosine + 7,8-Didemethyl-8-hydroxy-5-deazariboflavin <=> GMP + Dehydro coenzyme F420-0 (R12648, EC 2.7.8.28). Catalysed by LPPG:FO 2-phospho-L-lactate transferase: cofD.
* Dehydro coenzyme F420-0 <=> Coenzyme F420-0. Coenzyme F420-0 + FMN <=> Dehydro coenzyme F420-0 + Reduced FMN (R12720, EC 1.3.8.17). Catalysed by dehydro coenzyme F420 reductase / coenzyme F420-0:L-glutamate ligase / coenzyme F420-1:gamma-L-glutamate ligase: K4G22_18895.
* Oxaloacetate <=> L-Aspartate. L-Aspartate + H2O + Oxygen <=> Oxaloacetate + Ammonia + Hydrogen peroxide (R00357, EC 1.4.3.16). Catalysed by L-aspartate oxidase: K4G22_16640.
* 2-Oxoglutarate <=> Succinyl-CoA. 2-Oxoglutarate + CoA + NAD+ <=> Succinyl-CoA + CO2 + NADH + H+ (R08549, EC 1.2.1.105). Catalysed by dihydrolipoyl dehydrogenase: lpdA; multifunctional 2-oxoglutarate metabolism enzyme: K4G22_08275.
* D-Glutamate <=> D-Glutamine. D-Glutamine + H2O <=> D-Glutamate + Ammonia (R01579, EC 3.5.1.2). Catalysed by glutaminase: K4G22_21270; phosphoribosylformylglycinamidine synthase subunit PurQ / glutaminase: purQ.
* L-Glutamine <=> D-Glutamine (R00579, EC 5.1.1.10). Catalysed by amino-acid racemase: K4G22_16310.
* trans,trans-Farnesyl diphosphate <=> (1E,4S,5E,7R)-Germacra-1(10),5-dien-11-ol. trans,trans-Farnesyl diphosphate + H2O <=> (1E,4S,5E,7R)-Germacra-1(10),5-dien-11-ol + Diphosphate (R07647, EC 4.2.3.22). Catalysed by germacradienol/geosmin synthase: K4G22_14025.
* 2-Methylpropanoyl-CoA <=> 2-Methylprop-2-enoyl-CoA. 2-Methylpropanoyl-CoA + Acceptor <=> 2-Methylprop-2-enoyl-CoA + Reduced acceptor (R02661, EC 1.3.8.5). Catalysed by short-chain 2-methylacyl-CoA dehydrogenase: K4G22_08780.
* 2-Methylprop-2-enoyl-CoA <=> (S)-3-Hydroxyisobutyryl-CoA. 2-Methylprop-2-enoyl-CoA + H2O <=> (S)-3-Hydroxyisobutyryl-CoA (R04224, EC 4.2.1.17). Catalysed by enoyl-CoA hydratase: K4G22_06855, K4G22_30200; 3-hydroxyacyl-CoA dehydrogenase / enoyl-CoA hydratase / 3-hydroxybutyryl-CoA epimerase: K4G22_06840.
* (S)-3-Hydroxyisobutyrate <=> (S)-Methylmalonate semialdehyde. (S)-3-Hydroxyisobutyrate + NAD+ <=> (S)-Methylmalonate semialdehyde + NADH + H+ (R05066, EC 1.1.1.31). Catalysed by 3-hydroxyisobutyrate dehydrogenase: K4G22_22735, mmsB (K4G22_30195).
* (S)-Methylmalonate semialdehyde <=> Propanoyl-CoA. (S)-Methylmalonate semialdehyde + CoA + NAD+ <=> Propanoyl-CoA + CO2 + NADH + H+ (R00935, EC 1.2.1.27). Catalysed by malonate-semialdehyde dehydrogenase (acetylating) / methylmalonate-semialdehyde dehydrogenase: K4G22_06665, K4G22_30180.
* (S)-Methylmalonate semialdehyde <=> Methylmalonate. (S)-Methylmalonate semialdehyde + NAD+ + H2O <=> Methylmalonate + NADH + H+ (R03869, EC 1.2.1.3). Catalysed by aldehyde dehydrogenase (NAD+): K4G22_09990.
* (S)-Methylmalonate semialdehyde <=> L-3-Aminoisobutanoate. L-3-Aminoisobutanoate + 2-Oxoglutarate <=> (S)-Methylmalonate semialdehyde + L-Glutamate (R04188, EC 2.6.1.22). Catalysed by 4-aminobutyrate aminotransferase / (S)-3-amino-2-methylpropionate transaminase / 5-aminovalerate transaminase: gabT.
* 2-Methylpropanoyl-CoA <=> [Dihydrolipoyllysine-residue (2-methylpropanoyl)transferase] S-(2-methylpropanoyl)dihydrolipoyllysine. 2-Methylpropanoyl-CoA + Enzyme N6-(dihydrolipoyl)lysine <=> CoA + [Dihydrolipoyllysine-residue (2-methylpropanoyl)transferase] S-(2-methylpropanoyl)dihydrolipoyllysine (R02662, EC 2.3.1.168). Catalysed by 2-oxoisovalerate dehydrogenase E2 component (dihydrolipoyl transacylase): K4G22_15465, K4G22_30735, K4G22_31415.
* Phenylpyruvate <=> 2-Hydroxyphenylacetate. Phenylpyruvate + Oxygen <=> 2-Hydroxyphenylacetate + CO2 (R01372, EC 1.13.11.27). Catalysed by 4-hydroxyphenylpyruvate dioxygenase: hppD.
* 2-Phenylacetamide <=> Phenylacetic acid. 2-Phenylacetamide + H2O <=> Phenylacetic acid + Ammonia (R02540, EC 3.5.1.4). Catalysed by amidase: K4G22_05955.
* 2,5-Dihydroxybenzoate <=> Maleylpyruvate. 2,5-Dihydroxybenzoate + Oxygen <=> Maleylpyruvate (R02656, EC 1.13.11.4). Catalysed by gentisate 1,2-dioxygenase: K4G22_29995, K4G22_30520.
* Maleylpyruvate <=> 3-Fumarylpyruvate (R03868, EC 5.2.1.4). Catalysed by maleylpyruvate isomerase: K4G22_04595, K4G22_29985.
* 3-Fumarylpyruvate <=> Fumarate + Pyruvate. 3-Fumarylpyruvate + H2O <=> Fumarate + Pyruvate (R01085, EC 3.7.1.5). Catalysed by acylpyruvate hydrolase: K4G22_29990.
* L-Phenylalanine <=> 2-Phenylacetamide. L-Phenylalanine + Oxygen <=> 2-Phenylacetamide + CO2 (R00698, EC 1.11.1.21). Catalysed by catalase-peroxidase: katG (K4G22_15865).
* 4-Hydroxyphenylacetate <=> 3,4-Dihydroxyphenylacetate. 4-Hydroxyphenylacetate + Oxygen + NADH + H+ <=> 3,4-Dihydroxyphenylacetate + NAD+ + H2O (R02698, EC 1.14.14.9). Catalysed by anthranilate 3-monooxygenase (FAD) / 4-hydroxyphenylacetate 3-monooxygenase: K4G22_02725.
* Mandelonitrile <=> Prunasin. Prunasin + H2O <=> Mandelonitrile + D-Glucose (R02558, EC 3.2.1.21). Catalysed by beta-glucosidase: K4G22_08015, K4G22_24190, K4G22_29100; beta-glucosidase: K4G22_18240, K4G22_19980, K4G22_28725, K4G22_28950.
* Prunasin <=> Amygdalin. Prunasin + D-Glucose <=> Amygdalin + H2O (R02985, EC 3.2.1.21). Catalysed by beta-glucosidase: K4G22_08015, K4G22_24190, K4G22_29100; beta-glucosidase: K4G22_18240, K4G22_19980, K4G22_28725, K4G22_28950.
* Isoquercitrin <=> Rutin. Rutin + H2O <=> Isoquercitrin + beta-L-Rhamnose (R13063, EC 3.2.1.40). Catalysed by alpha-L-rhamnosidase: K4G22_02575.
* Quercetin <=> Isoquercitrin. Isoquercitrin + H2O <=> Quercetin + beta-D-Glucose (R13065, EC 3.2.1.21). Catalysed by beta-glucosidase: K4G22_08015, K4G22_24190, K4G22_29100; beta-glucosidase: K4G22_18240, K4G22_19980, K4G22_28725, K4G22_28950.
* 4-Coumaryl alcohol <=> p-Hydroxyphenyl lignin (R04007, EC 1.11.1.21). Catalysed by catalase-peroxidase: katG.
* Coniferyl alcohol <=> Guaiacyl lignin (R02596, EC 1.11.1.21). Catalysed by catalase-peroxidase: katG.
* Sinapyl alcohol <=> Syringyl lignin (R03919, EC 1.11.1.21). Catalysed by catalase-peroxidase: katG.
* Itaconate <=> Itaconyl-CoA. ATP + Itaconate + CoA <=> ADP + Orthophosphate + Itaconyl-CoA (R02404, EC 6.2.1.5). Catalysed by succinyl-CoA synthetase alpha subunit: sucD, K4G22_11130; succinyl-CoA synthetase beta subunit: sucC, K4G22_11125.
* D-Fructose 6-phosphate <=> D-Fructose 1,6-bisphosphate. Diphosphate + D-Fructose 6-phosphate <=> Orthophosphate + D-Fructose 1,6-bisphosphate (R00764, EC 2.7.1.90). Catalysed by ATP-dependent phosphofructokinase / diphosphate-dependent phosphofructokinase: K4G22_06960.
* D-Ribulose 5-phosphate <=> D-Ribitol 5-phosphate. D-Ribitol 5-phosphate + NADP+ <=> D-Ribulose 5-phosphate + NADPH + H+ (R01525, EC 1.1.1.405). Catalysed by ribitol-5-phosphate 2-dehydrogenase (NADP+) / D-ribitol-5-phosphate cytidylyltransferase: K4G22_21600.
* D-Ribulose 5-phosphate <=> D-Ribulose. ATP + D-Ribulose <=> ADP + D-Ribulose 5-phosphate (R01526, EC 2.7.1.47). Catalysed by D-ribulokinase: K4G22_29135.
* GTP <=> Guanosine 3'-diphosphate 5'-triphosphate. ATP + GTP <=> AMP + Guanosine 3'-diphosphate 5'-triphosphate (R00429, EC 2.7.6.5). Catalysed by GTP diphosphokinase / guanosine-3',5'-bis(diphosphate) 3'-diphosphatase: K4G22_01555, K4G22_24555.
* Guanosine 3'-diphosphate 5'-triphosphate <=> Guanosine 3',5'-bis(diphosphate). Guanosine 3'-diphosphate 5'-triphosphate + H2O <=> Guanosine 3',5'-bis(diphosphate) + Orthophosphate (R03409, EC 3.6.1.11, 3.6.1.40). Catalysed by exopolyphosphatase / guanosine-5'-triphosphate,3'-diphosphate pyrophosphatase: K4G22_16760, K4G22_18595.
* Guanosine 3',5'-bis(diphosphate) <=> GDP. Guanosine 3',5'-bis(diphosphate) + H2O <=> GDP + Diphosphate (R00336, EC 3.1.7.2). Catalysed by GTP diphosphokinase / guanosine-3',5'-bis(diphosphate) 3'-diphosphatase: K4G22_01555, K4G22_24555; guanosine-3',5'-bis(diphosphate) 3'-pyrophosphohydrolase: K4G22_02345.
* GDP <=> GTP. GTP + Pyruvate <=> GDP + Phosphoenolpyruvate (R00430, EC 2.7.1.40). Catalysed by pyruvate kinase: pyk.
* GTP <=> 3',5'-Cyclic GMP. GTP <=> 3',5'-Cyclic GMP + Diphosphate (R00434, EC 4.6.1.1). Catalysed by adenylate cyclase: K4G22_09810; adenylate cyclase, class 2: K4G22_11490.
* Guanine <=> GMP. GMP + Diphosphate <=> Guanine + 5-Phospho-alpha-D-ribose 1-diphosphate (R01229, EC 2.4.2.8). Catalysed by hypoxanthine phosphoribosyltransferase: hpt (K4G22_16515).
* Xanthine <=> Xanthosine 5'-phosphate. Xanthosine 5'-phosphate + Diphosphate <=> Xanthine + 5-Phospho-alpha-D-ribose 1-diphosphate (R02142, EC 2.4.2.8). Catalysed by hypoxanthine phosphoribosyltransferase: hpt.
* Xanthosine 5'-phosphate <=> Xanthosine. Xanthosine 5'-phosphate + H2O <=> Xanthosine + Orthophosphate (R02719, EC 3.1.3.5). Catalysed by 5'-nucleotidase: K4G22_11865; 5'-nucleotidase: K4G22_19380.
* Xanthosine <=> Xanthine. Xanthosine + Orthophosphate <=> Xanthine + alpha-D-Ribose 1-phosphate (R02297, EC 2.4.2.1). Catalysed by purine-nucleoside phosphorylase: K4G22_09940.
* dGTP <=> dGMP. dGTP + H2O <=> dGMP + Diphosphate (R01855, EC 3.6.1.-). Catalysed by XTP/dITP diphosphohydrolase: rdgB (K4G22_19365).
* dGTP <=> Deoxyguanosine. dGTP + H2O <=> Deoxyguanosine + Triphosphate (R01856, EC 3.1.5.1). Catalysed by dGTPase: K4G22_07855.
* Deoxyguanosine <=> dGMP. dGMP + H2O <=> Deoxyguanosine + Orthophosphate (R01968, EC 3.1.3.5). Catalysed by 5'-nucleotidase: K4G22_11865; 5'-nucleotidase: K4G22_19380.
* Deoxyguanosine <=> Guanine. Deoxyguanosine + Orthophosphate <=> Guanine + 2-Deoxy-D-ribose 1-phosphate (R01969, EC 2.4.2.1). Catalysed by purine-nucleoside phosphorylase: K4G22_09940.
* Tetrahydrofolate <=> 10-Formyltetrahydrofolate. 10-Formyltetrahydrofolate + H2O <=> Formate + Tetrahydrofolate (R00944, EC 3.5.1.10). Catalysed by formyltetrahydrofolate deformylase: purU (K4G22_17540).
* Folinic acid <=> 5,10-Methenyltetrahydrofolate. ATP + Folinic acid + H+ <=> ADP + Orthophosphate + 5,10-Methenyltetrahydrofolate (R02301, EC 6.3.3.2). Catalysed by 5-formyltetrahydrofolate cyclo-ligase: K4G22_17760, K4G22_29355.
* Tetrahydrofolate <=> 10-Formyltetrahydrofolate. L-Methionyl-tRNA + 10-Formyltetrahydrofolate <=> Tetrahydrofolate + N-Formylmethionyl-tRNA (R03940, EC 2.1.2.9). Catalysed by methionyl-tRNA formyltransferase: fmt (K4G22_01345), K4G22_22340.
* Tetrahydrofolate <=> 5,10-Methenyltetrahydrofolate. 5'-Phosphoribosylglycinamide + 5,10-Methenyltetrahydrofolate + H2O <=> 5'-Phosphoribosyl-N-formylglycinamide + Tetrahydrofolate (R04326, EC 2.1.2.2). Catalysed by phosphoribosylglycinamide formyltransferase 1: purN.
* Methanethiol <=> Hydrogen sulfide. Methanethiol + Oxygen + H2O <=> Hydrogen sulfide + Formaldehyde + Hydrogen peroxide (R01851, EC 1.8.3.4). Catalysed by methanethiol oxidase: K4G22_26240.
* Thiosulfate <=> Sulfite. Thiosulfate + Cyanide ion <=> Sulfite + Thiocyanate (R01931, EC 2.8.1.1). Catalysed by thiosulfate/3-mercaptopyruvate sulfurtransferase: K4G22_11915, K4G22_23195, K4G22_24755.
* Adenylyl sulfate <=> P1,P4-Bis(5'-adenosyl)tetraphosphate. Adenylyl sulfate + ATP <=> Sulfate + P1,P4-Bis(5'-adenosyl)tetraphosphate (R01618, EC 2.7.7.53). Catalysed by ATP adenylyltransferase: K4G22_01635.
* AMP <=> Adenosine. ATP + Adenosine <=> ADP + AMP (R00185, EC 2.7.1.20). Catalysed by adenosine kinase: K4G22_05510.
* Adenosine <=> Adenine. Adenosine + Orthophosphate <=> Adenine + alpha-D-Ribose 1-phosphate (R01561, EC 2.4.2.1). Catalysed by purine-nucleoside phosphorylase: K4G22_09940; purine-nucleoside/S-methyl-5'-thioadenosine phosphorylase / adenosine deaminase: pgeF.
* AMP <=> Adenine. AMP + Diphosphate <=> Adenine + 5-Phospho-alpha-D-ribose 1-diphosphate (R00190, EC 2.4.2.7). Catalysed by adenine phosphoribosyltransferase: K4G22_01560.
* P1,P4-Bis(5'-adenosyl)tetraphosphate <=> ADP. ADP + ATP <=> Orthophosphate + P1,P4-Bis(5'-adenosyl)tetraphosphate (R00126, EC 2.7.7.53). Catalysed by ATP adenylyltransferase: K4G22_01635.
* ATP <=> 3',5'-Cyclic AMP. ATP <=> 3',5'-Cyclic AMP + Diphosphate (R00089, EC 4.6.1.1). Catalysed by adenylate cyclase: K4G22_09810; adenylate cyclase, class 2: K4G22_11490.
* 3',5'-Cyclic AMP <=> AMP. 3',5'-Cyclic AMP + H2O <=> AMP (R00191, EC 3.1.4.53). Catalysed by 3',5'-cyclic-AMP phosphodiesterase: K4G22_03200.
* dATP <=> dADP. dATP + Pyruvate <=> dADP + Phosphoenolpyruvate (R01138, EC 2.7.1.40). Catalysed by pyruvate kinase: pyk.
* dADP <=> dAMP. ATP + dAMP <=> ADP + dADP (R01547, EC 2.7.4.3). Catalysed by adenylate kinase: K4G22_10690.
* dAMP <=> Deoxyadenosine. dAMP + H2O <=> Deoxyadenosine + Orthophosphate (R02088, EC 3.1.3.5). Catalysed by 5'-nucleotidase: K4G22_11865; 5'-nucleotidase: K4G22_19380.
* Deoxyadenosine <=> Deoxyinosine. Deoxyadenosine + H2O <=> Deoxyinosine + Ammonia (R02556, EC 3.5.4.4). Catalysed by adenosine deaminase: K4G22_10030, K4G22_10920.
* Deoxyadenosine <=> Adenine. Deoxyadenosine + Orthophosphate <=> Adenine + 2-Deoxy-D-ribose 1-phosphate (R02557, EC 2.4.2.1). Catalysed by purine-nucleoside phosphorylase: K4G22_09940.
* Methanesulfonic acid <=> Sulfite. Methanesulfonic acid + Reduced FMN + Oxygen <=> FMN + Sulfite + H2O + Formaldehyde (R10206, EC 1.14.14.34, 1.14.14.5). Catalysed by FMN reductase: K4G22_00415, K4G22_13410, ssuE (K4G22_26540); alkanesulfonate monooxygenase: K4G22_23190, K4G22_26025, K4G22_26530.
* Cob(I)yrinate a,c diamide <=> Adenosyl cobyrinate a,c diamide. Cob(I)yrinate a,c diamide + ATP <=> Adenosyl cobyrinate a,c diamide + Triphosphate (R05220, EC 2.5.1.17). Catalysed by cob(I)alamin adenosyltransferase: K4G22_07160.
* 1-(5'-Phosphoribosyl)-5-amino-4-imidazolecarboxamide <=> 5-Amino-4-imidazolecarboxyamide. 1-(5'-Phosphoribosyl)-5-amino-4-imidazolecarboxamide + Diphosphate <=> 5-Amino-4-imidazolecarboxyamide + 5-Phospho-alpha-D-ribose 1-diphosphate (R04378, EC 2.4.2.7). Catalysed by adenine phosphoribosyltransferase: K4G22_01560.
* Hypoxanthine <=> Deoxyinosine. Deoxyinosine + Orthophosphate <=> Hypoxanthine + 2-Deoxy-D-ribose 1-phosphate (R02748, EC 2.4.2.1). Catalysed by purine-nucleoside phosphorylase: K4G22_09940.
* IMP <=> Hypoxanthine. IMP + Diphosphate <=> Hypoxanthine + 5-Phospho-alpha-D-ribose 1-diphosphate (R01132, EC 2.4.2.8). Catalysed by hypoxanthine phosphoribosyltransferase: hpt.
* IMP <=> GMP. IMP + Ammonia + NADP+ <=> GMP + NADPH + H+ (R01134, EC 1.7.1.7). Catalysed by GMP reductase: K4G22_01320.
* Dimethylallyl diphosphate <=> tRNA containing 6-isopentenyladenosine. Dimethylallyl diphosphate + tRNA adenine <=> Diphosphate + tRNA containing 6-isopentenyladenosine (R01122, EC 2.5.1.75). Catalysed by tRNA dimethylallyltransferase: miaA (K4G22_24540).
* 3-Methyl-2-oxobutanoic acid <=> L-Valine. L-Valine + Pyruvate <=> 3-Methyl-2-oxobutanoic acid + L-Alanine (R01215, EC 2.6.1.66). Catalysed by alanine-synthesizing transaminase: K4G22_09555.
* 3-Methyl-2-oxobutanoic acid <=> L-Valine. L-Valine + H2O + NAD+ <=> 3-Methyl-2-oxobutanoic acid + Ammonia + NADH + H+ (R01434, EC 1.4.1.23). Catalysed by valine dehydrogenase (NAD+): K4G22_12800.
* 3-Methyl-2-oxobutanoic acid <=> [Dihydrolipoyllysine-residue (2-methylpropanoyl)transferase] S-(2-methylpropanoyl)dihydrolipoyllysine. 3-Methyl-2-oxobutanoic acid + Enzyme N6-(lipoyl)lysine <=> [Dihydrolipoyllysine-residue (2-methylpropanoyl)transferase] S-(2-methylpropanoyl)dihydrolipoyllysine + CO2 (R01701, EC 1.2.4.4). Catalysed by 2-oxoisovalerate dehydrogenase E1 component subunit alpha: pdhA; 2-oxoisovalerate dehydrogenase E1 component subunit beta: K4G22_15460, K4G22_30740, K4G22_31420.
* 2-Oxobutanoate <=> 2-(alpha-Hydroxypropyl)thiamine diphosphate. 2-Oxobutanoate + Thiamin diphosphate <=> 2-(alpha-Hydroxypropyl)thiamine diphosphate + CO2 (R10996, EC 1.2.4.4). Catalysed by 2-oxoisovalerate dehydrogenase E1 component subunit alpha: pdhA; 2-oxoisovalerate dehydrogenase E1 component subunit beta: K4G22_15460, K4G22_30740, K4G22_31420.
* 2-(alpha-Hydroxypropyl)thiamine diphosphate <=> Enzyme N6-(S-propyldihydrolipoyl)lysine. 2-(alpha-Hydroxypropyl)thiamine diphosphate + Enzyme N6-(lipoyl)lysine <=> Enzyme N6-(S-propyldihydrolipoyl)lysine + Thiamin diphosphate (R10997, EC 1.2.4.4). Catalysed by 2-oxoisovalerate dehydrogenase E1 component subunit alpha: pdhA; 2-oxoisovalerate dehydrogenase E1 component subunit beta: K4G22_15460, K4G22_30740, K4G22_31420.
* (S)-3-Methyl-2-oxopentanoic acid <=> [Dihydrolipoyllysine-residue (2-methylpropanoyl)transferase] S-(2-methylbutanoyl)dihydrolipoyllysine. (S)-3-Methyl-2-oxopentanoic acid + Enzyme N6-(lipoyl)lysine <=> [Dihydrolipoyllysine-residue (2-methylpropanoyl)transferase] S-(2-methylbutanoyl)dihydrolipoyllysine + CO2 (R04225, EC 1.2.4.4). Catalysed by 2-oxoisovalerate dehydrogenase E1 component subunit alpha: pdhA; 2-oxoisovalerate dehydrogenase E1 component subunit beta: K4G22_15460, K4G22_30740, K4G22_31420.
* (S)-2-Methylbutanoyl-CoA <=> [Dihydrolipoyllysine-residue (2-methylpropanoyl)transferase] S-(2-methylbutanoyl)dihydrolipoyllysine. (S)-2-Methylbutanoyl-CoA + Enzyme N6-(dihydrolipoyl)lysine <=> CoA + [Dihydrolipoyllysine-residue (2-methylpropanoyl)transferase] S-(2-methylbutanoyl)dihydrolipoyllysine (R03174, EC 2.3.1.168). Catalysed by 2-oxoisovalerate dehydrogenase E2 component (dihydrolipoyl transacylase): K4G22_15465, K4G22_30735, K4G22_31415.
* alpha-D-Glucose <=> D-Fructose (R00878, EC 5.3.1.5). Catalysed by xylose isomerase: xylA (K4G22_31035).
* D-Fructose <=> D-Fructose 6-phosphate. ATP + D-Fructose <=> ADP + D-Fructose 6-phosphate (R00760, EC 2.7.1.4). Catalysed by fructokinase: K4G22_06415, K4G22_28395.
* D-Fructose 1-phosphate <=> Glycerone phosphate. D-Fructose 1-phosphate <=> Glycerone phosphate + D-Glyceraldehyde (R02568, EC 4.1.2.13). Catalysed by fructose-bisphosphate aldolase, class II: fbaA, K4G22_17010.
* D-Fructose 1-phosphate <=> D-Fructose 1,6-bisphosphate. ATP + D-Fructose 1-phosphate <=> ADP + D-Fructose 1,6-bisphosphate (R13203, EC 2.7.1.56). Catalysed by 1-phosphofructokinase: pfkB (K4G22_08140).
* D-Fructose <=> D-Fructose 1-phosphate. Protein N(pi)-phospho-L-histidine + D-Fructose <=> Protein histidine + D-Fructose 1-phosphate (R03232, EC 2.7.1.202). Catalysed by fructose PTS system EIIBC or EIIC component: K4G22_08135.
* alpha-D-Glucose <=> beta-D-Glucose (R01602, EC 5.1.3.3). Catalysed by aldose 1-epimerase: K4G22_13000, K4G22_22690.
* beta-D-Glucose <=> beta-D-Glucose 6-phosphate. ATP + beta-D-Glucose <=> ADP + beta-D-Glucose 6-phosphate (R01600, EC 2.7.1.2). Catalysed by glucokinase: K4G22_00180, K4G22_05405, K4G22_17020, K4G22_25445.
* CTP <=> CMP. CTP + H2O <=> CMP + Diphosphate (R00515, EC 3.6.1.-). Catalysed by nucleoside triphosphate pyrophosphatase: K4G22_09910.
* CMP <=> Cytidine. CMP + H2O <=> Cytidine + Orthophosphate (R00511, EC 3.1.3.5). Catalysed by 5'-nucleotidase: K4G22_11865; 5'-nucleotidase: K4G22_19380.
* Cytidine <=> Uridine. Cytidine + H2O <=> Uridine + Ammonia (R01878, EC 3.5.4.5). Catalysed by cytidine deaminase: K4G22_10105.
* Uracil <=> Cytosine. Cytosine + H2O <=> Uracil + Ammonia (R00974, EC 3.5.4.1). Catalysed by cytosine/creatinine deaminase: K4G22_10970.
* CDP <=> CMP. ATP + CMP <=> ADP + CDP (R00512, EC 2.7.4.25). Catalysed by CMP/dCMP kinase: cmk (K4G22_03780).
* dCTP <=> dUTP. dCTP + H2O <=> dUTP + Ammonia (R02325, EC 3.5.4.13). Catalysed by dCTP deaminase: dcd (K4G22_13135).
* dUDP <=> dUMP. ATP + dUMP <=> ADP + dUDP (R02098, EC 2.7.4.9). Catalysed by dTMP kinase: tmk.
* L-Lysine <=> (3S)-3,6-Diaminohexanoate (R00461, EC 5.4.3.2). Catalysed by lysine 2,3-aminomutase: K4G22_22145.
* D-Proline <=> 1-Pyrroline-2-carboxylate. D-Proline + Oxygen <=> 1-Pyrroline-2-carboxylate + Hydrogen peroxide (R02894, EC 1.4.3.3). Catalysed by D-amino-acid oxidase: K4G22_02385.
* L-Serine <=> D-Serine (R00589, EC 5.1.1.10). Catalysed by amino-acid racemase: K4G22_16310.
* L-Serine <=> Dehydroalanine. L-Serine <=> Dehydroalanine + H2O (R00590, EC 4.3.1.17). Catalysed by L-serine dehydratase: K4G22_23475.
* L-Serine <=> L-Cysteine. L-Serine + Hydrogen sulfide <=> L-Cysteine + H2O (R00891, EC 4.2.1.22). Catalysed by cystathionine beta-synthase: K4G22_18670.

This pathway is Metabolic pathways - Streptomyces profundus.
KEGG pathway sprf01100
